Ubiquinone and other terpenoid-quinone biosynthesis in Alistipes sp. cv1 (metagenomic species pangenome msp_0324)
Subsystem of Gut microbiome atlas model msp_0324, a genome-scale metabolic model of Alistipes sp. cv1 (metagenomic species pangenome msp_0324). It holds 15 reactions.
The model file names no subsystems; reactions are grouped by the subsystem or pathway that their identifiers have in BiGG, VMH, KEGG or MetaCyc, so a group may be only a fragment of its pathway.

1. L-Tyrosine:2-oxoglutarate aminotransferase, EC 2.6.1.1, 2.6.1.1, 2.6.1.9, 2.6.1.5, 2.6.1.57, 2.6.1.9
   2-Oxoglutarate + L-Tyrosine <=> L-Glutamate + p-hydroxyphenylpyruvate  (cytosol)

2. Chorismate hydroxymutase, EC 5.4.4.2, 5.4.99.6
   Chorismate <=> Isochorismate  (cytosol)

3. 2-succinyl-5-enolpyruvyl-6-hydroxy-3-cyclohexene-1-carboxylate, EC 2.2.1.9
   2-Oxoglutarate + H+ + Isochorismate => CO2 + 2-Succinyl-5-enolpyruvyl-6-hydroxy-3-cyclohexene-1-carboxylate  (cytosol)

4. 2-succinyl-6-hydroxy-2,4-cyclohexadiene-1-carboxylate synthase, EC 4.2.99.20
   2-Succinyl-5-enolpyruvyl-6-hydroxy-3-cyclohexene-1-carboxylate => Pyruvate + SHCHC  (cytosol)

5. O-succinylbenzoate-CoA synthase, EC 4.2.1.-, 4.2.1.113
   SHCHC => H2O + Succinylbenzoate  (cytosol)

6. rxn03397, EC 2.1.1.-
   S-Adenosyl-L-methionine + 2-Octaprenyl-6-methoxy-1,4-benzoquinone => S-Adenosyl-homocysteine + H+ + 2-Octaprenyl-3-methyl-6-methoxy-1,4-benzoquinone  (cytosol)

7. Hydroxybenzoate octaprenyltransferase, EC 2.5.1.-
   4-Hydroxybenzoate + Farnesylfarnesylgeraniol => PPi + 3-Octaprenyl-4-hydroxybenzoate  (cytosol)

8. Octaprenyl-hydroxybenzoate decarboxylase, EC 4.1.1.-
   H+ + 3-Octaprenyl-4-hydroxybenzoate => CO2 + 2-Octaprenylphenol  (cytosol)

9. rxn04673, EC 2.5.1.-
   1-4-Dihydroxy-2-naphthoate + Phytyl diphosphate => CO2 + PPi + H+ + Demethylphylloquinone  (cytosol)

10. rxn04674, EC 2.1.1.-
   S-Adenosyl-L-methionine + Demethylphylloquinone => S-Adenosyl-homocysteine + H+ + Vitamin K1  (cytosol)

11. S-adenosyl-L-methionine:gamma-tocopherol 5-O-methyltransferase, EC 2.1.1.95
   S-Adenosyl-L-methionine + gamma-Tocopherol => S-Adenosyl-homocysteine + H+ + Vitamin E  (cytosol)

12. s-adenosylmethione:2-demethylmenaquinol methyltransferase, EC 2.1.1.-
   S-Adenosyl-L-methionine + H+ + 2dmmq7 => S-Adenosyl-homocysteine + mql7  (cytosol)

13. rxn07335, EC 2.1.1.95
   S-Adenosyl-L-methionine + delta-Tocopherol => S-Adenosyl-homocysteine + H+ + beta-Tocopherol  (cytosol)

14. rxn11642, EC 4.1.1.-
   CO2 + 2-Polyprenylphenol <=> H+ + 4-Hydroxy-3-polyprenylbenzoate  (cytosol)

15. futalosine ribohydrolase, EC 3.2.2.26
   H2O + Futalosine <=> HYXN + Dehypoxanthine futalosine  (cytosol)